AGORA2 Streptococcus agalactiae GB00083: CoA synthesis
Organism: Streptococcus agalactiae GB00083
10 reactions and 11 genes.

1. 2 dehydropantoate formaldehyde lyase 3 methyl 2 oxobutanoate forming (2DHPL)
   2-Dehydropantoate <=> 3-methyl-2-oxobutanoate + formaldehyde  (cytosol)
   Genes: SAG0307_RS113540

2. acyl-carrier protein synthase (ACPS1), EC 2.7.8.7
   apoprotein + Coenzyme A => acyl carrier protein + proton + adenosine 3,5-bismonophosphate(4-)  (cytosol)
   Genes: SAG0307_RS115705 or (SAG0307_RS115780 or WP_000448264.1)

3. 2-dehydropantoate 2-reductase (DPR), EC 1.1.1.169
   2-Dehydropantoate + proton + Nicotinamide adenine dinucleotide phosphate - reduced => Nicotinamide adenine dinucleotide phosphate + (R)-Pantoate  (cytosol)
   Genes: 1154898.3.154.peg

4. Pantothenate Kinase (PNTK), EC 2.7.1.33
   ATP + (R)-Pantothenate => D-4-Phosphopantothenate + ADP + proton  (cytosol)
   Genes: 1154898.3.1790_7.peg

5. Phosphopantothenate-Cysteine Ligase (PPNCL3), EC 6.3.2.-, 6.3.2.5
   D-4-Phosphopantothenate + ATP + L-cysteine => N-((R)-4-Phosphopantothenoyl)-L-cysteine + AMP + proton + Diphosphate  (cytosol)
   Genes: SAG0307_RS112830

6. Phosphopantothenoylcysteine Decarboxylase (PPCDC), EC 4.1.1.36
   N-((R)-4-Phosphopantothenoyl)-L-cysteine + proton => Carbon dioxide + Pantetheine 4-phosphate  (cytosol)
   Genes: 1154898.3.1681.peg

7. Phosphopantetheine Adenylyltransferase (Ec 2.7.7.3) (PTPAT)
   ATP + proton + Pantetheine 4-phosphate => Dephospho-CoA + Diphosphate  (cytosol)
   Genes: 1154898.3.679_15.peg

8. Dephospho Coenzyme A Kinase (DPCOAK), EC 2.7.1.24
   ATP + Dephospho-CoA => ADP + Coenzyme A + proton  (cytosol)
   Genes: 1154898.3.941_12.peg

9. ATP:Pantothenate 4-Phosphotransferase (r0578), EC 2.7.1.33
   ATP + pantetheine <=> ADP + proton + Pantetheine 4-phosphate  (cytosol)
   Genes: 1154898.3.1790_7.peg

10. (R)-4-Phosphopantothenate:L-Cysteine Ligase Ec:6.3.2.5 (r0671)
   D-4-Phosphopantothenate + CTP + L-cysteine => N-((R)-4-Phosphopantothenoyl)-L-cysteine + CMP + proton + Diphosphate  (cytosol)
   Genes: 1154898.3.1682.peg

Genes: SAG0307_RS113540, SAG0307_RS115705, SAG0307_RS115780, WP_000448264.1, 1154898.3.941_12.peg, 1154898.3.154.peg, 1154898.3.1790_7.peg, 1154898.3.1681.peg, SAG0307_RS112830, 1154898.3.679_15.peg, 1154898.3.1682.peg